One subsystem of SRR9219941.asm1 (Gibbons-Lab/2021_microbiome_course_data), a genome-scale metabolic model of an organism or community that the file does not name: 7 reactions and 10 genes.
The model file names no subsystems; reactions are grouped by the subsystem or pathway that their identifiers have in BiGG, VMH, KEGG or MetaCyc, so a group may be only a fragment of its pathway.

1. CAt6
   Calcium [cytosol] + Sodium [extracellular space] <=> Calcium [extracellular space] + Sodium [cytosol]
   Genes: k141_105_124
   Rhea 29255, 29256; MetaNetX MNXR96460

2. 2-dehydro-3-deoxy-D-gluconate transport via proton symport, reversible
   2-Dehydro-3-deoxy-D-gluconate [extracellular space] + H+ [extracellular space] => 2-Dehydro-3-deoxy-D-gluconate [cytosol] + H+ [cytosol]
   Genes: k141_2_58
   Rhea 29943, 29944; MetaNetX MNXR138207

3. NAt6
   H+ [extracellular space] + Sodium [extracellular space] => H+ [cytosol] + Sodium [cytosol]
   Genes: k141_221_43 or k141_67_28

4. D sorbitol transport in via proton symport
   H+ [extracellular space] + D-Sorbitol [extracellular space] => H+ [cytosol] + D-Sorbitol [cytosol]
   Genes: k141_121_63
   MetaNetX MNXR104291

5. XANt3
   Uracil [extracellular space] + Xanthine [extracellular space] => Uracil [cytosol] + Xanthine [cytosol]
   Genes: k141_30_3

6. Major Facilitator(MFS) TCDB:2.A.18.6.3
   L-Aspartate [extracellular space] + Sodium [extracellular space] => L-Aspartate [cytosol] + Sodium [cytosol]
   Genes: k141_121_59 or k141_202_68 or k141_223_46
   MetaNetX MNXR96086

7. Major Facilitator(MFS) TCDB:2.A.1.14.6
   Sodium [extracellular space] + Phosphate [extracellular space] => Sodium [cytosol] + Phosphate [cytosol]
   Genes: k141_223_107
   MetaNetX MNXR102849

Subsystem: Secondary transporters